mcadre_results (LewisLabUCSD/iCHO3K): Oxidative Phosphorylation (part 3 of 3)
Organism: Homo sapiens
6 reactions and 92 genes.

reaction | equation | compartment | EC | gene rule | PMID
ubiquinol-6 cytochrome c reductase, Complex III | 2 Ferricytochrome c [mitochondrion] + 2 H+ [mitochondrion] + Ubiquinol-10 [mitochondrion] -> 2 Ferrocytochrome C [mitochondrion] + 4 H+ [cytosol] + Ubiquinone-10 [mitochondrion] | several | - | (UQCRC1) and (UQCRH) and (UQCR10) and (UQCR11) and (MT-CYB) and (UQCRC2) and (UQCRFS1) and (CYC1) and (UQCRQ) and (UQCRB) or (UQCRC1) and (UQCRH) and (MT-CYB) and (UQCR11) and (UQCR10) and (UQCRC2) and (CYC1) and (UQCRFS1) and (UQCRQ) and (UQCRB) | -